Alternate Carbon Metabolism in Yarrowia lipolytica CLIB122
Subsystem of Kavšček2015 - Genome-scale metabolic model of Yarrowia lipolytica (iMK735) (27410/group-assingment-team-10), a genome-scale metabolic model of Yarrowia lipolytica CLIB122. It holds 17 reactions and 23 genes.

1. 1 3 beta glucan synthase, EC 2.4.1.34
   UDPglucose => 1 3 beta D Glucan + H + UDP  (cytosol)
   Genes: YALI0C01411g and YALI0E21021g

2. glycogen synthase UDPGlc, EC 2.4.1.11
   UDPglucose => glycogen + H + UDP  (cytosol)
   Genes: YALI0F18502g

3. glycogen phosphorylase, EC 2.4.1.1
   glycogen + Phosphate => D Glucose 1 phosphate  (cytosol)
   Genes: YALI0F04169g

4. glycogen starch synthase, EC 2.4.1.11
   H2O + UDPglucose => 1 4 alpha D Glucosyl n + H + UDP  (cytosol)
   Genes: YALI0F18502g

5. 1 4 alpha glucan branching enzyme, EC 2.4.1.18
   1 4 alpha D Glucosyl n => glycogen + H2O  (cytosol)
   Genes: YALI0C06798g

6. hydroxyacylglutathione hydrolase mitochondrial, EC 3.1.2.6
   H2O + R S Lactoylglutathione => Reduced glutathione + H + D Lactate  (mitochondria)
   Genes: YALI0D06974g

7. D lactate dehydrogenase mitochondrial, EC 1.1.2.4
   2 Ferricytochrome c + D Lactate => 2 Ferrocytochrome c + Pyruvate  (mitochondria)
   Genes: YALI0E03212g

8. L Lactate dehydrogenase mitochondrial, EC 1.1.2.3
   2 Ferricytochrome c + L Lactate => 2 Ferrocytochrome c + Pyruvate  (mitochondria)
   Genes: YALI0E21307g

9. L sorbitol dehydrogenase L sorbose producing, EC 1.1.1.14
   NAD+ + L Sorbitol => H + Nicotinamide adenine dinucleotide reduced + L Sorbose  (cytosol)
   Genes: YALI0D01738g or YALI0C06171g or YALI0E12463g or YALI0A15147g or YALI0F25003g or YALI0F08129g or YALI0B08404g or YALI0E19921g or YALI0F29623g

10. alpha alpha trehalose phosphate synthase UDP forming, EC 2.4.1.15
   D Glucose 6 phosphate + UDPglucose => H + alpha alpha Trehalose 6 phosphate + UDP  (cytosol)
   Genes: YALI0D14476g and YALI0E14685g and YALI0E31086g

11. trehalose phosphatase, EC 3.1.3.12
   H2O + alpha alpha Trehalose 6 phosphate => Phosphate + Trehalose  (cytosol)
   Genes: YALI0D14476g or YALI0E31086g

12. alpha alpha trehalase, EC 3.2.1.28
   H2O + Trehalose => 2 D Glucose  (cytosol)
   Genes: YALI0D15598g

13. D sorbitol reductase, EC 1.1.1.21
   D Glucose + H + Nicotinamide adenine dinucleotide phosphate reduced => NADP+ + D Sorbitol  (cytosol)
   Genes: YALI0D07634g Closed in the default model.

14. D sorbitol dehydrogenase D fructose producing, EC 1.1.1.14
   NAD+ + D Sorbitol => D Fructose + H + Nicotinamide adenine dinucleotide reduced  (cytosol)
   Genes: YALI0E12463g

15. alpha alpha trehalase vacuolar, EC 3.2.1.28
   H2O + Trehalose => 2 D Glucose  (vacuole)
   Genes: YALI0D15598g

16. hydroxyacylglutathione hydrolase, EC 3.1.2.6
   H2O + R S Lactoylglutathione => Reduced glutathione + H + D Lactate  (cytosol)
   Genes: YALI0D06974g

17. lactoylglutathione lyase, EC 4.4.1.5
   Reduced glutathione + Methylglyoxal => R S Lactoylglutathione  (cytosol)
   Genes: YALI0E24057g

Genes: YALI0C01411g, YALI0E21021g, YALI0E03212g, YALI0C06798g, YALI0F04169g, YALI0F18502g, YALI0D06974g, YALI0E24057g, YALI0E21307g, YALI0E12463g, YALI0D01738g, YALI0C06171g, YALI0A15147g, YALI0F25003g, YALI0F08129g, YALI0B08404g, YALI0E19921g, YALI0F29623g, YALI0D07634g, YALI0D14476g, YALI0E31086g, YALI0E14685g, YALI0D15598g